ethanol degradation II in an organism or community that the file does not name
Subsystem of filtered-Reactions.tbl (DriesClose/Validation-PaRMMoSaHN), a genome-scale metabolic model of an organism or community that the file does not name. It holds 44 reactions and 9 genes.

1. 2,5-dioxopentanoate:NADP+ 5-oxidoreductase, EC 1.2.1.3, 1.1.1.70
   H2O + NADP + 2,5-Dioxopentanoate <-> 2 H+ + 2-Oxoglutarate + NADPH  (cytosol)
   Genes: EGBHEG_12345
   KEGG R00264; MetaNetX MNXR106443

2. Ethanol:NAD+ oxidoreductase, EC 1.1.1.1
   NAD + Ethanol <-> H+ + NADH + Acetaldehyde  (cytosol)
   Genes: EGBHEG_02120 or EGBHEG_22150 or EGBHEG_23635
   KEGG R00754; MetaNetX MNXR95725

3. Acetaldehyde:NAD+ oxidoreductase, EC 1.2.1.3, 1.1.1.70
   H2O + NAD + Acetaldehyde -> 2 H+ + NADH + Acetate  (cytosol)
   Genes: EGBHEG_12345
   KEGG R00710; MetaNetX MNXR95749

4. Acetate:CoA ligase (AMP-forming), EC 6.2.1.1
   ATP + CoA + Acetate -> PPi + H+ + AMP + Acetyl-CoA  (cytosol)
   KEGG R00235; MetaNetX MNXR95413

5. ATP:acetate adenylyltransferase, EC 6.2.1.1
   ATP + Acetate -> PPi + Acetyl adenylate  (cytosol)
   KEGG R00316; MetaNetX MNXR105307

6. acetyl adenylate:CoA acetyltransferase, EC 6.2.1.1
   CoA + Acetyl adenylate -> H+ + AMP + Acetyl-CoA  (cytosol)
   KEGG R00236; MetaNetX MNXR105304

7. aldehyde dehydrogenase, putative / antiquitin, putative, EC 1.2.1.3, 1.1.1.70
   H2O + NADP + Acetaldehyde -> 2 H+ + NADPH + Acetate  (cytosol)
   Genes: EGBHEG_12345

8. 3-aminopropanal:NAD+ oxidoreductase, EC 1.2.1.3, 1.1.1.70
   2 H+ + NADH + beta-Alanine <-> H2O + NAD + 3-Aminopropanal  (cytosol)
   Genes: EGBHEG_12345
   KEGG R00904; MetaNetX MNXR95748

9. Glycerol:NAD+ oxidoreductase, EC 1.1.1.1
   NAD + Glycerol <-> H+ + NADH + D-Glyceraldehyde  (cytosol)
   Genes: EGBHEG_00935 or EGBHEG_01455 or EGBHEG_02120 or EGBHEG_03285 or EGBHEG_11475 or EGBHEG_22150 or EGBHEG_23635
   KEGG R01036; MetaNetX MNXR95709

10. D-Glyceraldehyde:NAD+ oxidoreductase, EC 1.2.1.3, 1.1.1.70
   H2O + NAD + D-Glyceraldehyde -> 2 H+ + NADH + Glycerate  (cytosol)
   Genes: EGBHEG_12345
   KEGG R01752; MetaNetX MNXR100310

11. 4-Aminobutyraldehyde:NAD+ oxidoreductase, EC 1.2.1.3, 1.1.1.70
   H2O + NADP + 4-Aminobutanal -> 2 H+ + NADPH + GABA  (cytosol)
   Genes: EGBHEG_12345
   KEGG R01986; MetaNetX MNXR94991

12. Retinol:NAD+ oxidoreductase, EC 1.1.1.1
   NAD + Retinol <-> H+ + NADH + Retinal  (cytosol)
   Genes: EGBHEG_02120 or EGBHEG_22150 or EGBHEG_23635
   KEGG R02124; MetaNetX MNXR103439

13. Propane-1,3-diol:NAD+ 1-oxidoreductase, EC 1.1.1.1
   H+ + NADH + Propanal <-> NAD + Optal  (cytosol)
   Genes: EGBHEG_02120 or EGBHEG_09470 or EGBHEG_12345 or EGBHEG_22150 or EGBHEG_23635
   KEGG R02377; MetaNetX MNXR95727

14. 4-aminobutanal:NAD+ 1-oxidoreductase, EC 1.2.1.3, 1.1.1.70
   H2O + NAD + 4-Aminobutanal -> 2 H+ + NADH + GABA  (cytosol)
   Genes: EGBHEG_12345
   KEGG R02549; MetaNetX MNXR95191

15. Phenylethylalcohol:NAD+ oxidoreductase, EC 1.1.1.1
   NAD + 2-phenylethanol <-> H+ + NADH + alpha-Tolualdehyde  (cytosol)
   Genes: EGBHEG_02120 or EGBHEG_22150 or EGBHEG_23635
   KEGG R02611; MetaNetX MNXR95722

16. Indole-3-acetaldehyde:NAD+ oxidoreductase, EC 1.2.1.3, 1.1.1.70
   H2O + NAD + Indoleacetaldehyde <-> 2 H+ + NADH + Indoleacetate  (cytosol)
   Genes: EGBHEG_12345
   KEGG R02678; MetaNetX MNXR95744

17. 2-Propyn-1-al:NAD+ oxidoreductase, EC 1.2.1.3, 1.1.1.70
   H2O + NAD + 2-Propyn-1-al <-> 2 H+ + NADH + Propynoate  (cytosol)
   Genes: EGBHEG_12345
   KEGG R02940; MetaNetX MNXR107839

18. D-Glucuronolactone:NAD+ oxidoreductase, EC 1.2.1.3, 1.1.1.70
   2 H2O + NAD + Glucurone -> 3 H+ + NADH + D-Glucarate  (cytosol)
   Genes: EGBHEG_12345
   KEGG R02957; MetaNetX MNXR95753

19. 4-Trimethylammoniobutanal:NAD+ 1-oxidoreductase, EC 1.2.1.3, 1.1.1.70
   H2O + NAD + 4-Trimethylammoniobutanal <-> 2 H+ + NADH + gamma-butyrobetaine  (cytosol)
   Genes: EGBHEG_12345
   KEGG R03283; MetaNetX MNXR108074

20. 3,4-Dihydroxyphenylacetaldehyde:NAD+ oxidoreductase, EC 1.2.1.3, 1.1.1.70
   H2O + NAD + Protocatechuatealdehyde <-> 2 H+ + NADH + Homoprotocatechuate  (cytosol)
   Genes: EGBHEG_12345
   KEGG R03300; MetaNetX MNXR94831

21. (S)-Methylmalonate semialdehyde:NAD+ oxidoreductase, EC 1.2.1.3, 1.1.1.70
   H2O + NAD + 3-Oxo-2-methylpropanoate <-> 2 H+ + NADH + Methylmalonate  (cytosol)
   Genes: EGBHEG_12345

22. Imidazole acetaldehyde:NAD+ oxidoreductase, EC 1.2.1.3, 1.1.1.70
   H2O + NAD + Imidazole acetaldehyde <-> 2 H+ + NADH + 4-Imidazoleacetate  (cytosol)
   Genes: EGBHEG_12345
   KEGG R04065; MetaNetX MNXR95745

23. 4-Hydroxyphenylethanol:NAD+ oxidoreductase, EC 1.1.1.1
   NAD + Tyrosol <-> H+ + NADH + 4-Hydroxyphenylacetaldehyde  (cytosol)
   Genes: EGBHEG_02120 or EGBHEG_22150 or EGBHEG_23635
   KEGG R04304; MetaNetX MNXR108795

24. rxn03282, EC 1.1.1.1
   NAD + 5beta-Cholestane-3alpha,7alpha,26-triol <-> H+ + NADH + 3alpha,7alpha-Dihydroxy-5beta-cholestan-26-al  (cytosol)
   Genes: EGBHEG_02120 or EGBHEG_22150 or EGBHEG_23635
   KEGG R04805; MetaNetX MNXR109129

25. 3alpha,7alpha-Dihydroxy-5beta-cholestan-26-al:NAD+ oxidoreductase, EC 1.2.1.3, 1.1.1.70
   H2O + NAD + 3alpha,7alpha-Dihydroxy-5beta-cholestan-26-al <-> 2 H+ + NADH + 3alpha,7alpha-Dihydroxy-5beta-cholestanate  (cytosol)
   Genes: EGBHEG_12345
   KEGG R04506; MetaNetX MNXR108934

26. 3,4-Dihydroxyphenylethyleneglycol:NAD+ oxidoreductase, EC 1.1.1.1
   NAD + 3,4-Dihydroxyphenylethyleneglycol <-> H+ + NADH + 3,4-Dihydroxymandelaldehyde  (cytosol)
   Genes: EGBHEG_02120 or EGBHEG_22150 or EGBHEG_23635
   KEGG R04880; MetaNetX MNXR94833

27. 3,4-Dihydroxymandelaldehyde:NAD+ oxidoreductase, EC 1.2.1.3, 1.1.1.70
   H2O + NAD + 3,4-Dihydroxymandelaldehyde <-> 2 H+ + NADH + Dihydroxymandelic acid  (cytosol)
   Genes: EGBHEG_12345
   KEGG R04882; MetaNetX MNXR109188

28. 3-Methoxy-4-hydroxyphenylglycolaldehyde:NAD+ oxidoreductase, EC 1.2.1.3, 1.1.1.70
   H2O + NAD + 3-Methoxy-4-hydroxyphenylglycolaldehyde <-> 2 H+ + NADH + Vanillylmandelic acid  (cytosol)
   Genes: EGBHEG_12345
   KEGG R04891; MetaNetX MNXR109196

29. 5-Hydroxyindoleacetaldehyde:NAD+ oxidoreductase, EC 1.2.1.3, 1.1.1.70
   H2O + NAD + 5-Hydroxyindoleacetaldehyde <-> 2 H+ + NADH + 5-Hydroxyindoleacetate  (cytosol)
   Genes: EGBHEG_12345
   KEGG R04903; MetaNetX MNXR109205

30. N4-Acetylaminobutanal:NAD+ oxidoreductase, EC 1.2.1.3, 1.1.1.70
   H2O + NAD + N4-Acetylaminobutanal <-> 2 H+ + NADH + 4-Acetamidobutanoate  (cytosol)
   Genes: EGBHEG_12345
   KEGG R05050; MetaNetX MNXR101805

31. Chloroacetaldehyde:NAD+ oxidoreductase, EC 1.2.1.3, 1.1.1.70
   H2O + NAD + 2-Chloroethanal <-> 2 H+ + NADH + Chloroacetic acid  (cytosol)
   Genes: EGBHEG_12345
   KEGG R05286; MetaNetX MNXR109457

32. 3-Methylbutanol:NAD(P) oxidoreductase, EC 1.1.1.1
   NAD + Isoamyl alcohol <-> H+ + NADH + 3-Methylbutanal  (cytosol)
   Genes: EGBHEG_02120 or EGBHEG_22150 or EGBHEG_23635
   MetaNetX MNXR95720

33. Aldehyde:NAD+ oxidoreductase, EC 1.2.1.3, 1.1.1.70
   H2O + NAD + Perillaldehyde <-> 2 H+ + NADH + Perillic acid  (cytosol)
   Genes: EGBHEG_12345
   KEGG R06366; MetaNetX MNXR110183

34. 1-hydroxymethylnaphthalene:NAD+ oxidoreductase, EC 1.1.1.1
   NAD + 1-Naphthalenemethanol <-> H+ + NADH + 1-Naphthaldehyde  (cytosol)
   Genes: EGBHEG_02120 or EGBHEG_22150 or EGBHEG_23635
   KEGG R06917; MetaNetX MNXR110642

35. (2-naphthyl)methanol:NAD+ oxidoreductase, EC 1.1.1.1
   NAD + (2-Naphthyl)methanol <-> H+ + NADH + 2-Naphthaldehyde  (cytosol)
   Genes: EGBHEG_02120 or EGBHEG_22150 or EGBHEG_23635
   KEGG R06927; MetaNetX MNXR110652

36. Trichloroethanol:NAD+ oxidoreductase, EC 1.1.1.1
   H+ + NADH + Chloral hydrate -> H2O + NAD + Trichloroethanol  (cytosol)
   Genes: EGBHEG_02120 or EGBHEG_22150 or EGBHEG_23635
   KEGG R07105; MetaNetX MNXR110813

37. 1-octanal dehydrogenase (NAD+), EC 1.2.1.3, 1.1.1.70
   H2O + NAD + octanal <-> 2 H+ + NADH + octanoate  (cytosol)
   Genes: EGBHEG_12345
   MetaNetX MNXR95760

38. alcophosphamide:NAD+ oxidoreductase, EC 1.1.1.1
   H+ + NADH + Aldophosphamide <-> NAD + Alcophosphamide  (cytosol)
   Genes: EGBHEG_02120 or EGBHEG_22150 or EGBHEG_23635
   KEGG R08281; MetaNetX MNXR111836

39. 2-phenyl-1,3-propanediol monocarbamate:NAD+ oxidoreductase, EC 1.1.1.1
   NAD + 2-Phenyl-1,3-propanediol monocarbamate <-> H+ + NADH + 3-Carbamoyl-2-phenylpropionaldehyde  (cytosol)
   Genes: EGBHEG_02120 or EGBHEG_22150 or EGBHEG_23635
   KEGG R08306; MetaNetX MNXR111858

40. 4-hydroxy-5-phenyltetrahydro-1,3-oxazin-2-one:NAD+ oxidoreductase, EC 1.1.1.1
   NAD + 4-Hydroxy-5-phenyltetrahydro-1,3-oxazin-2-one <-> H+ + NADH + 5-Phenyl-1,3-oxazinane-2,4-dione  (cytosol)
   Genes: EGBHEG_02120 or EGBHEG_22150 or EGBHEG_23635
   KEGG R08310; MetaNetX MNXR111862

41. trans-3-Chloro-2-propene-1-ol:NAD+ oxidoreductase, EC 1.1.1.1
   NAD + trans-3-Chloro-2-propene-1-ol <-> H+ + NADH + 3-Chloroallyl aldehyde  (cytosol)
   Genes: EGBHEG_02120 or EGBHEG_22150 or EGBHEG_23635
   KEGG R05233; MetaNetX MNXR109409

42. cis-3-Chloro-2-propene-1-ol:NAD+ oxidoreductase, EC 1.1.1.1
   NAD + cis-3-Chloro-2-propene-1-ol <-> H+ + NADH + cis-3-Chloroallyl aldehyde  (cytosol)
   Genes: EGBHEG_02120 or EGBHEG_22150 or EGBHEG_23635
   KEGG R05234; MetaNetX MNXR109410

43. 3-Butyn-1-al:NAD+ oxidoreductase, EC 1.2.1.3, 1.1.1.70
   H2O + NAD + 3-Butyn-1-al <-> 2 H+ + NADH + 3-Butynoate  (cytosol)
   Genes: EGBHEG_12345

44. ALDEHYDE DEHYDROGENASE, EC 1.2.1.3, 1.1.1.70
   H2O + NAD + 2-Oxopropanal -> 2 H+ + Pyruvate + NADH  (cytosol)
   Genes: EGBHEG_12345

Genes: EGBHEG_12345, EGBHEG_02120, EGBHEG_22150, EGBHEG_23635, EGBHEG_00935, EGBHEG_01455, EGBHEG_03285, EGBHEG_11475, EGBHEG_09470